beta-Lactam resistance - Klebsiella pneumoniae 30660/NJST258_1
KEGG pathway kpa01501
Organism: Klebsiella pneumoniae 30660/NJST258_1 (Prokaryotes > Bacteria > Enterobacteria > Klebsiella)
The steps and any description are KEGG's general ones. This genome's genes are matched to them by orthology.
Class: Human Diseases > Drug resistance: antimicrobial

The beta-lactam antibiotics are the most widely used group of antibiotics, which exert their effect by interfering with the structural crosslinking of peptidoglycans in bacterial cell walls. Over the past decades, a rapid increase in the number of beta-lactam-resistant clinical isolates is observed. Bacterial resistance to beta-lactam antibiotics can be achieved by any of the following strategies: producing inactivating enzymes called beta-lactamases, altering the beta-lactam targets of penicillin-binding proteins (PBPs), reducing transport of beta-lactams into the periplasmic space via changes in porins, and using the mechanisms for exclusion of beta-lactams by way of efflux pumps. Resistance may result from intrinsic properties of organisms, through gene mutations, and through plasmid- and transposon-specified genes.

Interactions and regulation (reference wiring, genes placed by orthology)
KPNJ1_03567 [ompF] activates beta-Lactam antibiotics.
beta-Lactam antibiotics inhibits KPNJ1_00368 [mrcA], KPNJ1_02667 [mrdA]/KPNJ1_03911 [mrdA], KPNJ1_02087 [ftsI]/KPNJ1_04647 [ftsI] and the complex of KPNJ1_00072 [acrB] group (KPNJ1_00072 [acrB], KPNJ1_04246 [acrB], KPNJ1_04022 [acrB], KPNJ1_02405 [adeB]) + KPNJ1_00073 [acrA]/KPNJ1_04245 [acrA] + KPNJ1_00719 [tolC]/KPNJ1_00071 [oprM]/KPNJ1_03011 [oprM].
beta-Lactam antibiotics indirectly activates KPNJ1_04298 [ampG] and KPNJ1_03523 [oppA] group (KPNJ1_03523 [oppA], KPNJ1_02252 [oppA], KPNJ1_03184 [oppA], KPNJ1_02253 [oppB], KPNJ1_02254 [oppC], KPNJ1_02255 [oppD], KPNJ1_02256 [oppF]).
KPNJ1_03523 [oppA] group indirectly activates KPNJ1_03422 [nagZ].
KPNJ1_04298 [ampG] indirectly activates KPNJ1_03422 [nagZ].
KPNJ1_01716 [ompC] activates beta-Lactam antibiotics.
KPNJ1_02400 [adeS] indirectly activates KPNJ1_02405 [adeB].
KPNJ1_05668 [blaOXA-9]/KPNJ1_05816 [blaOXA-9] inhibits beta-Lactam antibiotics.
KPNJ1_05666 [blaTEM] group (KPNJ1_05666 [blaTEM], KPNJ1_05808 [blaTEM], KPNJ1_05814 [blaTEM], KPNJ1_05677 [blaKPC]) inhibits beta-Lactam antibiotics.
KPNJ1_02401 [adeR] indirectly activates KPNJ1_02405 [adeB].

Genes
KPNJ1_03567: Outer membrane protein F [K09476]
KPNJ1_01716: Outer membrane protein C [K09475]
KPNJ1_04298: AmpG protein [K08218]
KPNJ1_03422: Anhydromuramoyl-peptide exo-beta-N-acetylglucosaminidase [K01207; EC 3.2.1.52]
KPNJ1_03523: Oligopeptide-binding protein oppA [K15580]
KPNJ1_02252: Oligopeptide-binding protein oppA [K15580]
KPNJ1_03184: hypothetical protein [K15580]
KPNJ1_02253: Oligopeptide transport system permease protein oppB [K15581]
KPNJ1_02254: Oligopeptide transport system permease protein oppC [K15582]
KPNJ1_02255: Oligopeptide transport ATP-binding protein oppD [K15583]
KPNJ1_02256: Oligopeptide transport ATP-binding protein oppF [K10823]
KPNJ1_00073: Efflux transporter, periplasmic component [K03585]
KPNJ1_04245: Acriflavin resistance periplasmic protein [K03585]
KPNJ1_00072: Acriflavin resistance plasma membrane protein [K18138]
KPNJ1_04246: Acriflavin resistance plasma membrane protein [K18138]
KPNJ1_04022: Acriflavin resistance plasma membrane protein [K18138]
KPNJ1_00071: hypothetical protein [K18139]
KPNJ1_03011: Type I secretion outer membrane protein [K18139]
KPNJ1_02400: Two component system histidine kinase [K18143; EC 2.7.13.3]
KPNJ1_02401: hypothetical protein [K18144]
KPNJ1_02405: Acriflavin resistance plasma membrane protein [K18146]
KPNJ1_00719: Type I secretion protein, TolC family protein [K12340]
KPNJ1_00368: hypothetical protein [K05366; EC 2.4.99.28, 3.4.16.4]
KPNJ1_02667: Cell elongation specific D,D-transpeptidase [K05515; EC 3.4.16.4]
KPNJ1_03911: Cell elongation specific D,D-transpeptidase [K05515; EC 3.4.16.4]
KPNJ1_02087: Peptidoglycan glycosyltransferase [K03587; EC 3.4.16.4]
KPNJ1_04647: hypothetical protein [K03587; EC 3.4.16.4]
KPNJ1_05666: Beta-lactamase [K18698; EC 3.5.2.6]
KPNJ1_05808: Beta-lactamase [K18698; EC 3.5.2.6]
KPNJ1_05814: Beta-lactamase [K18698; EC 3.5.2.6]
KPNJ1_05677: Beta-lactamase [K18768; EC 3.5.2.6]
KPNJ1_05668: Beta-lactamase [K19098; EC 3.5.2.6]
KPNJ1_05816: Beta-lactamase [K19098; EC 3.5.2.6]

Modules complete in this genome
Carbapenem resistance (M00851)
